AAA044O16Balanced (celawson87/reverseEcology): Phosphate metabolism|Glycerolipid and Glycerophospholipid Metabolism in Bacteria
Organism: an organism or community that the file does not name
16 reactions and 3 genes.

1. anteisoheptadecanoyl-1-acylglycerol-3-phosphate O-acyltransferase (rxn10215), EC 2.3.1.51
   1-anteisoheptadecanoyl-sn-glycerol 3-phosphate + fa12coa → 1,2-dianteisoheptadecanoyl-sn-glycerol 3-phosphate + CoA  (cytoplasm)
   Genes: AAA044O16_AnnotatedGenome.CDS.2505 or AAA044O16_AnnotatedGenome.CDS.2522 or AAA044O16_AnnotatedGenome.CDS.2444

2. isohexadecanoyl-1-acylglycerol-3-phosphate O-acyltransferase (rxn10219), EC 2.3.1.51
   1-isohexadecanoyl-sn-glycerol 3-phosphate + fa6coa → CoA + 1,2-diisohexadecanoyl-sn-glycerol 3-phosphate  (cytoplasm)
   Genes: AAA044O16_AnnotatedGenome.CDS.2505 or AAA044O16_AnnotatedGenome.CDS.2522 or AAA044O16_AnnotatedGenome.CDS.2444

3. 1-octadec-7-enoyl-sn-glycerol 3-phosphate O-acyltransferase (n-C18:1) (rxn08089), EC 2.3.1.51
   1-octadec-11-enoyl-sn-glycerol 3-phosphate + Octadecenoyl-ACP → ACP + 1,2-dioctadec-11-enoyl-sn-glycerol 3-phosphate  (cytoplasm)
   Genes: AAA044O16_AnnotatedGenome.CDS.2505 or AAA044O16_AnnotatedGenome.CDS.2522 or AAA044O16_AnnotatedGenome.CDS.2444

4. myristoyl-1-acylglycerol-3-phosphate O-acyltransferase (rxn10212), EC 2.3.1.51
   1-tetradecanoyl-sn-glycerol 3-phosphate + Myristoyl-CoA → CoA + 1,2-ditetradecanoyl-sn-glycerol 3-phosphate  (cytoplasm)
   Genes: AAA044O16_AnnotatedGenome.CDS.2505 or AAA044O16_AnnotatedGenome.CDS.2522 or AAA044O16_AnnotatedGenome.CDS.2444

5. 1-tetradecanoyl-sn-glycerol 3-phosphate O-acyltransferase (n-C12:0) (rxn08083), EC 2.3.1.51
   Dodecanoyl-ACP + 1-dodecanoyl-sn-glycerol 3-phosphate → ACP + 1,2-didodecanoyl-sn-glycerol 3-phosphate  (cytoplasm)
   Genes: AAA044O16_AnnotatedGenome.CDS.2505 or AAA044O16_AnnotatedGenome.CDS.2522 or AAA044O16_AnnotatedGenome.CDS.2444

6. isoheptadecanoyl-1-acylglycerol-3-phosphate O-acyltransferase (rxn10214), EC 2.3.1.51
   fa11coa + 1-isoheptadecanoyl-sn-glycerol 3-phosphate → CoA + 1,2-diisoheptadecanoyl-sn-glycerol 3-phosphate  (cytoplasm)
   Genes: AAA044O16_AnnotatedGenome.CDS.2505 or AAA044O16_AnnotatedGenome.CDS.2522 or AAA044O16_AnnotatedGenome.CDS.2444

7. palmitoyl-1-acylglycerol-3-phosphate O-acyltransferase (rxn10211), EC 2.3.1.51
   Palmitoyl-CoA + 1-hexadecanoyl-sn-glycerol 3-phosphate → CoA + 1,2-dihexadecanoyl-sn-glycerol 3-phosphate  (cytoplasm)
   Genes: AAA044O16_AnnotatedGenome.CDS.2505 or AAA044O16_AnnotatedGenome.CDS.2522 or AAA044O16_AnnotatedGenome.CDS.2444

8. anteisopentadecanoyl-1-acylglycerol-3-phosphate O-acyltransferase (rxn10218), EC 2.3.1.51
   fa4coa + 1-anteisopentadecanoyl-sn-glycerol 3-phosphate → CoA + 1,2-dianteisopentadecanoyl-sn-glycerol 3-phosphate  (cytoplasm)
   Genes: AAA044O16_AnnotatedGenome.CDS.2505 or AAA044O16_AnnotatedGenome.CDS.2522 or AAA044O16_AnnotatedGenome.CDS.2444

9. 1-hexadecanoyl-sn-glycerol 3-phosphate O-acyltransferase (n-C16:0) (rxn08086), EC 2.3.1.51
   1-hexadecanoyl-sn-glycerol 3-phosphate + Palmitoyl-ACP → ACP + 1,2-dihexadecanoyl-sn-glycerol 3-phosphate  (cytoplasm)
   Genes: AAA044O16_AnnotatedGenome.CDS.2505 or AAA044O16_AnnotatedGenome.CDS.2522 or AAA044O16_AnnotatedGenome.CDS.2444

10. isopentadecanoyl-1-acylglycerol-3-phosphate O-acyltransferase (rxn10217), EC 2.3.1.51
   fa3coa + 1-isopentadecanoyl-sn-glycerol 3-phosphate → CoA + 1,2-diisopentadecanoyl-sn-glycerol 3-phosphate  (cytoplasm)
   Genes: AAA044O16_AnnotatedGenome.CDS.2505 or AAA044O16_AnnotatedGenome.CDS.2522 or AAA044O16_AnnotatedGenome.CDS.2444

11. 1-hexadec-7-enoyl-sn-glycerol 3-phosphate O-acyltransferase (n-C16:1) (rxn08087), EC 2.3.1.51
   Hexadecenoyl-ACP + 1-hexadec-9-enoyl-sn-glycerol 3-phosphate → ACP + 1,2-dihexadec-9-enoyl-sn-glycerol 3-phosphate  (cytoplasm)
   Genes: AAA044O16_AnnotatedGenome.CDS.2505 or AAA044O16_AnnotatedGenome.CDS.2522 or AAA044O16_AnnotatedGenome.CDS.2444

12. 1-octadecanoyl-sn-glycerol 3-phosphate O-acyltransferase (n-C18:0) (rxn08088), EC 2.3.1.51
   Octadecanoyl-ACP + 1-octadecanoyl-sn-glycerol 3-phosphate → 1,2-dioctadecanoyl-sn-glycerol 3-phosphate + ACP  (cytoplasm)
   Genes: AAA044O16_AnnotatedGenome.CDS.2505 or AAA044O16_AnnotatedGenome.CDS.2522 or AAA044O16_AnnotatedGenome.CDS.2444

13. 1-tetradec-7-enoyl-sn-glycerol 3-phosphate O-acyltransferase (n-C14:1) (rxn08085), EC 2.3.1.51
   Tetradecenoyl-ACP + 1-tetradec-7-enoyl-sn-glycerol 3-phosphate → ACP + 1,2-ditetradec-7-enoyl-sn-glycerol 3-phosphate  (cytoplasm)
   Genes: AAA044O16_AnnotatedGenome.CDS.2505 or AAA044O16_AnnotatedGenome.CDS.2522 or AAA044O16_AnnotatedGenome.CDS.2444

14. isotetradecanoyl-1-acylglycerol-3-phosphate O-acyltransferase (rxn10216), EC 2.3.1.51
   fa1coa + 1-isotetradecanoyl-sn-glycerol 3-phosphate → CoA + 1,2-diisotetradecanoyl-sn-glycerol 3-phosphate  (cytoplasm)
   Genes: AAA044O16_AnnotatedGenome.CDS.2505 or AAA044O16_AnnotatedGenome.CDS.2522 or AAA044O16_AnnotatedGenome.CDS.2444

15. 1-tetradecanoyl-sn-glycerol 3-phosphate O-acyltransferase (n-C14:0) (rxn08084), EC 2.3.1.51
   1-tetradecanoyl-sn-glycerol 3-phosphate + Myristoyl-ACP → ACP + 1,2-ditetradecanoyl-sn-glycerol 3-phosphate  (cytoplasm)
   Genes: AAA044O16_AnnotatedGenome.CDS.2505 or AAA044O16_AnnotatedGenome.CDS.2522 or AAA044O16_AnnotatedGenome.CDS.2444

16. stearoyl-1-acylglycerol-3-phosphate O-acyltransferase (rxn10213), EC 2.3.1.51
   strcoa + 1-octadecanoyl-sn-glycerol 3-phosphate → CoA + 1,2-dioctadecanoyl-sn-glycerol 3-phosphate  (cytoplasm)
   Genes: AAA044O16_AnnotatedGenome.CDS.2505 or AAA044O16_AnnotatedGenome.CDS.2522 or AAA044O16_AnnotatedGenome.CDS.2444

Genes: AAA044O16_AnnotatedGenome.CDS.2505, AAA044O16_AnnotatedGenome.CDS.2522, AAA044O16_AnnotatedGenome.CDS.2444